One subsystem of Helicobacter_pylori_26695_SEED_model (yw595/SEED), a genome-scale metabolic model of Helicobacter pylori 26695: 5 reactions and 5 genes.

1. quinolinate synthase, EC 2.5.1.72
   Glycerone-phosphate + Iminoaspartate => 2 H2O + Phosphate + H+ + Quinolinate  (cytosol)
   Genes: peg.1344

2. Nicotinate-nucleotide:pyrophosphate phosphoribosyltransferase, EC 2.4.2.19
   2 H+ + PRPP + Quinolinate => CO2 + PPi + Nicotinate ribonucleotide  (cytosol)
   Genes: peg.1343

3. ATP:nicotinamide-nucleotide adenylyltransferase, EC 2.7.7.18
   ATP + Nicotinate ribonucleotide <=> PPi + Deamido-NAD  (cytosol)
   Genes: peg.1325

4. Deamino-NAD+:ammonia ligase (AMP-forming), EC 6.3.1.5, 6.3.5.1
   ATP + NH3 + Deamido-NAD => NAD + PPi + AMP  (cytosol)
   Genes: peg.325

5. ATP:NAD+ 2'-phosphotransferase, EC 2.7.1.23
   ATP + NAD <=> NADP + ADP  (cytosol)
   Genes: peg.1381

Subsystem: NAD and NADP cofactor biosynthesis global